Sterol Biosynthesis in Lactobacillus apis
Subsystem of Lactobacillus_apis_Hma11GF (mSoraya/microbial_interactions), a genome-scale metabolic model of Lactobacillus apis. It holds 6 reactions and 3 genes.
The model file names no subsystems; reactions are grouped by the subsystem or pathway that their identifiers have in BiGG, VMH, KEGG or MetaCyc, so a group may be only a fragment of its pathway.

1. Mevalonate kinase  atp, EC 2.7.1.36
   ATP + R Mevalonate -> ADP + H+ + R 5 Phosphomevalonate  (cytosol)
   Genes: WP_046306897.1

2. Phosphomevalonate kinase, EC 2.7.4.2
   ATP + R 5 Phosphomevalonate -> ADP + R 5 Diphosphomevalonate  (cytosol)
   Genes: WP_046306901.1

3. Diphosphomevalonate decarboxylase, EC 4.1.1.33
   ATP + R 5 Diphosphomevalonate -> ADP + CO2 + Isopentenyl diphosphate + Phosphate  (cytosol)
   Genes: WP_046306899.1

4. Mevalonate kinase  ctp, EC 2.7.1.36
   CTP + R Mevalonate -> CDP + H+ + R 5 Phosphomevalonate  (cytosol)
   Genes: WP_046306897.1

5. Mevalonate kinase  gtp, EC 2.7.1.36
   GTP + R Mevalonate -> GDP + H+ + R 5 Phosphomevalonate  (cytosol)
   Genes: WP_046306897.1

6. Mevalonate kinase  utp, EC 2.7.1.36
   UTP + R Mevalonate -> H+ + UDP + R 5 Phosphomevalonate  (cytosol)
   Genes: WP_046306897.1